Pathway: Microbial metabolism in diverse environments - Leuconostoc kimchii
KEGG pathway lki01120
Organism: Leuconostoc kimchii (Prokaryotes > Bacteria > Bacilli > Leuconostoc)
The steps and any description are KEGG's general ones. This genome's genes are matched to them by orthology.
Only part of this genome's gene assignments is listed here.
Class: Pathway map

## Pentose phosphate pathway (Pentose phosphate cycle) (module M00004, partly present)
Step 1: beta-D-Glucose 6-phosphate <=> D-Glucono-1,5-lactone 6-phosphate. beta-D-Glucose 6-phosphate + NADP+ <=> D-Glucono-1,5-lactone 6-phosphate + NADPH + H+ (R02736, EC 1.1.1.363, 1.1.1.49). Catalysed by glucose-6-phosphate 1-dehydrogenase: LKI_03825. Alternatively: beta-D-Glucose 6-phosphate + NAD+ <=> D-Glucono-1,5-lactone 6-phosphate + NADH + H+ (R10907, EC 1.1.1.363). Catalysed by glucose-6-phosphate 1-dehydrogenase: LKI_03825.
Step 2: D-Glucono-1,5-lactone 6-phosphate <=> 6-Phospho-D-gluconate. D-Glucono-1,5-lactone 6-phosphate + H2O <=> 6-Phospho-D-gluconate (R02035, EC 3.1.1.31). Catalysed by 6-phosphogluconolactonase: LKI_09245.
Step 3: 6-Phospho-D-gluconate <=> D-Ribulose 5-phosphate. Reaction R01528 or R10221.
Step 4: D-Ribulose 5-phosphate <=> D-Xylulose 5-phosphate (R01529, EC 5.1.3.1). Catalysed by ribulose-phosphate 3-epimerase: LKI_02435.
Step 5: From the product of step 3: D-Ribulose 5-phosphate <=> D-Ribose 5-phosphate. Reaction R01056.
Step 6: D-Ribose 5-phosphate + D-Xylulose 5-phosphate <=> Sedoheptulose 7-phosphate + D-Glyceraldehyde 3-phosphate. Sedoheptulose 7-phosphate + D-Glyceraldehyde 3-phosphate <=> D-Ribose 5-phosphate + D-Xylulose 5-phosphate (R01641, EC 2.2.1.1). Catalysed by transketolase: LKI_09790.
Step 7: Sedoheptulose 7-phosphate + D-Glyceraldehyde 3-phosphate <=> D-Erythrose 4-phosphate + D-Fructose 6-phosphate. Reaction R08575.
Step 8: D-Erythrose 4-phosphate + D-Xylulose 5-phosphate <=> D-Fructose 6-phosphate + D-Glyceraldehyde 3-phosphate. D-Fructose 6-phosphate + D-Glyceraldehyde 3-phosphate <=> D-Erythrose 4-phosphate + D-Xylulose 5-phosphate (R01067, EC 2.2.1.1). Catalysed by transketolase: LKI_09790.
Step 9: D-Fructose 6-phosphate <=> alpha-D-Glucose 6-phosphate. alpha-D-Glucose 6-phosphate <=> D-Fructose 6-phosphate (R13199, EC 5.3.1.9). Catalysed by glucose-6-phosphate isomerase: LKI_04985.
Step 10: alpha-D-Glucose 6-phosphate <=> beta-D-Glucose 6-phosphate (R02739, EC 5.3.1.9). Catalysed by glucose-6-phosphate isomerase: LKI_04985.

## Reductive pentose phosphate cycle (Calvin cycle) (module M00165, partly present)
Step 1: CO2 + D-Ribulose 1,5-bisphosphate <=> 3-Phospho-D-glycerate. Reaction R00024.
Step 2: 3-Phospho-D-glycerate <=> 3-Phospho-D-glyceroyl phosphate. ATP + 3-Phospho-D-glycerate <=> ADP + 3-Phospho-D-glyceroyl phosphate (R01512, EC 2.7.2.3). Catalysed by phosphoglycerate kinase: LKI_06430.
Step 3: 3-Phospho-D-glyceroyl phosphate <=> D-Glyceraldehyde 3-phosphate. D-Glyceraldehyde 3-phosphate + Orthophosphate + NAD+ <=> 3-Phospho-D-glyceroyl phosphate + NADH + H+ (R01061, EC 1.2.1.12). Catalysed by glyceraldehyde 3-phosphate dehydrogenase (phosphorylating): LKI_05240.
Step 4: D-Glyceraldehyde 3-phosphate <=> Glycerone phosphate (R01015, EC 5.3.1.1). Catalysed by triosephosphate isomerase (TIM): LKI_06785.
Step 5: D-Glyceraldehyde 3-phosphate + Glycerone phosphate <=> D-Fructose 1,6-bisphosphate. D-Fructose 1,6-bisphosphate <=> Glycerone phosphate + D-Glyceraldehyde 3-phosphate (R01068, EC 4.1.2.13). Catalysed by fructose-bisphosphate aldolase, class II: LKI_03230.
Step 6: D-Fructose 1,6-bisphosphate <=> D-Fructose 6-phosphate. Reaction R00762.
Step 7: D-Fructose 6-phosphate + D-Glyceraldehyde 3-phosphate <=> D-Erythrose 4-phosphate + D-Xylulose 5-phosphate. Reaction R01067 (LKI_09790), as in step 8 of module M00004.
Step 8: D-Erythrose 4-phosphate + Glycerone phosphate <=> Sedoheptulose 1,7-bisphosphate. Sedoheptulose 1,7-bisphosphate <=> Glycerone phosphate + D-Erythrose 4-phosphate (R01829, EC 4.1.2.13). Catalysed by fructose-bisphosphate aldolase, class II: LKI_03230.
Step 9: From the product of step 7: D-Erythrose 4-phosphate + D-Fructose 6-phosphate <=> Sedoheptulose 7-phosphate + D-Glyceraldehyde 3-phosphate. Reaction R08575.
Step 10: From the product of step 8: Sedoheptulose 1,7-bisphosphate <=> Sedoheptulose 7-phosphate. Reaction R01845.
Step 11: Sedoheptulose 7-phosphate + D-Glyceraldehyde 3-phosphate <=> D-Ribose 5-phosphate + D-Xylulose 5-phosphate. Reaction R01641 (LKI_09790), as in step 6 of module M00004.
Step 12: D-Ribose 5-phosphate <=> D-Ribulose 5-phosphate. Reaction R01056.
Step 13: From the product of step 11: D-Xylulose 5-phosphate <=> D-Ribulose 5-phosphate. Reaction R01529 (LKI_02435), as in step 4 of module M00004.
Step 14: D-Ribulose 5-phosphate <=> D-Ribulose 1,5-bisphosphate. Reaction R01523.

## Further reactions
* Acetyl-CoA <=> Malonyl-CoA. ATP + Acetyl-CoA + HCO3- <=> ADP + Orthophosphate + Malonyl-CoA (R00742, EC 6.4.1.2). Catalysed by acetyl-CoA carboxylase carboxyl transferase subunit alpha: LKI_05315; acetyl-CoA carboxylase carboxyl transferase subunit beta: LKI_05310.
* Catechol <=> 2-Hydroxymuconate semialdehyde. Catechol + Oxygen <=> 2-Hydroxymuconate semialdehyde (R00816, EC 1.13.11.2). Catalysed by catechol 2,3-dioxygenase: LKI_04000.
* 2-Hydroxymuconate <=> gamma-Oxalocrotonate (R03966, EC 5.3.2.6). Catalysed by 4-oxalocrotonate tautomerase: LKI_09015.
* 2-Hydroxy-2,4-pentadienoate <=> 4-Hydroxy-2-oxopentanoate. 2-Hydroxy-2,4-pentadienoate + H2O <=> 4-Hydroxy-2-oxopentanoate (R02601, EC 4.2.1.80). Catalysed by 2-keto-4-pentenoate hydratase: LKI_02305.
* Acetaldehyde <=> Acetyl-CoA. Acetaldehyde + CoA + NAD+ <=> Acetyl-CoA + NADH + H+ (R00228, EC 1.2.1.10). Catalysed by acetaldehyde dehydrogenase / alcohol dehydrogenase: LKI_04135.
* 4-Methylcatechol <=> 2-Hydroxy-5-methyl-cis,cis-muconic semialdehyde. 4-Methylcatechol + Oxygen <=> 2-Hydroxy-5-methyl-cis,cis-muconic semialdehyde (R05295, EC 1.13.11.2). Catalysed by catechol 2,3-dioxygenase: LKI_04000.
* 2-Hydroxy-5-methyl-cis,cis-muconate <=> 2-Oxo-5-methyl-cis-muconate (R05389, EC 5.3.2.6). Catalysed by 4-oxalocrotonate tautomerase: LKI_09015.
* Phosphoenolpyruvate <=> Oxaloacetate. Orthophosphate + Oxaloacetate <=> H2O + Phosphoenolpyruvate + CO2 (R00345, EC 4.1.1.31). Catalysed by phosphoenolpyruvate carboxylase: LKI_07680.
* 5-Oxopentanoate <=> Glutarate. 5-Oxopentanoate + NAD+ + H2O <=> Glutarate + NADH + H+ (R02401, EC 1.2.1.20). Catalysed by succinate-semialdehyde dehydrogenase / glutarate-semialdehyde dehydrogenase: LKI_08010.
* Glycine <=> L-Serine. 5,10-Methylenetetrahydrofolate + Glycine + H2O <=> Tetrahydrofolate + L-Serine (R00945, EC 2.1.2.1). Catalysed by glycine hydroxymethyltransferase: LKI_09910.
* Hydroxypyruvate <=> D-Glycerate. D-Glycerate + NAD+ <=> Hydroxypyruvate + NADH + H+ (R01388, EC 1.1.1.29). Catalysed by glycerate dehydrogenase: LKI_03675.
* 2-Phospho-D-glycerate <=> Phosphoenolpyruvate. 2-Phospho-D-glycerate <=> Phosphoenolpyruvate + H2O (R00658, EC 4.2.1.11). Catalysed by enolase 1/2/3: LKI_06815.
* Acetyl phosphate <=> Acetyl-CoA. Acetyl-CoA + Orthophosphate <=> CoA + Acetyl phosphate (R00230, EC 2.3.1.8). Catalysed by phosphate acetyltransferase: LKI_02180.
* Formate + Tetrahydrofolate <=> 10-Formyltetrahydrofolate. Tetrahydrofolate + Formate + ATP <=> ADP + Orthophosphate + 10-Formyltetrahydrofolate (R00943, EC 6.3.4.3). Catalysed by formate--tetrahydrofolate ligase: LKI_01585.
* 10-Formyltetrahydrofolate <=> 5,10-Methenyltetrahydrofolate. 5,10-Methenyltetrahydrofolate + H2O <=> 10-Formyltetrahydrofolate + H+ (R01655, EC 3.5.4.9). Catalysed by methylenetetrahydrofolate dehydrogenase (NADP+) / methenyltetrahydrofolate cyclohydrolase: LKI_07925.
* 5,10-Methenyltetrahydrofolate <=> 5,10-Methylenetetrahydrofolate. 5,10-Methylenetetrahydrofolate + NADP+ <=> 5,10-Methenyltetrahydrofolate + NADPH (R01220, EC 1.5.1.5). Catalysed by methylenetetrahydrofolate dehydrogenase (NADP+) / methenyltetrahydrofolate cyclohydrolase: LKI_07925.
* 5,10-Methylenetetrahydrofolate <=> 5-Methyltetrahydrofolate. 5-Methyltetrahydrofolate + NAD+ <=> 5,10-Methylenetetrahydrofolate + NADH + H+ (R07168, EC 1.5.1.54). Catalysed by methylenetetrahydrofolate reductase (NADH): LKI_02240.
* L-Aspartate <=> 4-Phospho-L-aspartate. ATP + L-Aspartate <=> ADP + 4-Phospho-L-aspartate (R00480, EC 2.7.2.4). Catalysed by aspartate kinase: LKI_09890.
* 4-Phospho-L-aspartate <=> L-Aspartate 4-semialdehyde. L-Aspartate 4-semialdehyde + Orthophosphate + NADP+ <=> 4-Phospho-L-aspartate + NADPH + H+ (R02291, EC 1.2.1.11). Catalysed by aspartate-semialdehyde dehydrogenase: LKI_04220.
* L-Ribulose 5-phosphate <=> D-Xylulose 5-phosphate (R05850, EC 5.1.3.4). Catalysed by L-ribulose-5-phosphate 4-epimerase: LKI_03255.
* 2-Dehydro-3-deoxy-D-gluconate <=> 2-Dehydro-3-deoxy-6-phospho-D-gluconate. ATP + 2-Dehydro-3-deoxy-D-gluconate <=> ADP + 2-Dehydro-3-deoxy-6-phospho-D-gluconate (R01541, EC 2.7.1.45). Catalysed by 2-dehydro-3-deoxygluconokinase: LKI_02875.
* Thiosulfate <=> Tetrathionate. 2 Thiosulfate + Decylubiquinone <=> Tetrathionate + Decylubiquinol (R07177, EC 1.8.5.2). Catalysed by thiosulfate dehydrogenase (quinone) large subunit: LKI_02700.
* Glycolate <=> Glyoxylate. Glycolate + NAD+ <=> Glyoxylate + NADH + H+ (R00717, EC 1.1.1.29). Catalysed by glycerate dehydrogenase: LKI_03675.
* Pyruvate <=> Phosphoenolpyruvate. ATP + Pyruvate <=> ADP + Phosphoenolpyruvate (R00200, EC 2.7.1.40). Catalysed by pyruvate kinase: LKI_09850.
* Pyruvate <=> Acetyl-CoA. Pyruvate + CoA + NAD+ <=> Acetyl-CoA + CO2 + NADH + H+ (R00209, EC 1.2.1.104). Catalysed by pyruvate dehydrogenase E1 component subunit alpha: LKI_02950; pyruvate dehydrogenase E1 component subunit beta: LKI_02945; dihydrolipoyl dehydrogenase: LKI_02935; pyruvate dehydrogenase E2 component (dihydrolipoyllysine-residue acetyltransferase): LKI_02940.
* Succinate semialdehyde <=> Succinate. Succinate semialdehyde + NAD+ + H2O <=> Succinate + NADH + H+ (R00713, EC 1.2.1.16). Catalysed by succinate-semialdehyde dehydrogenase / glutarate-semialdehyde dehydrogenase: LKI_08010.
* Succinate semialdehyde <=> Succinate. Succinate semialdehyde + NADP+ + H2O <=> Succinate + NADPH + H+ (R00714, EC 1.2.1.16, 1.2.1.79). Catalysed by succinate-semialdehyde dehydrogenase / glutarate-semialdehyde dehydrogenase: LKI_08010.
* 2-Oxoglutarate <=> Succinyl-CoA. 2-Oxoglutarate + CoA + NAD+ <=> Succinyl-CoA + CO2 + NADH + H+ (R08549, EC 1.2.1.105). Catalysed by dihydrolipoyl dehydrogenase: LKI_02935.
* 3-Phospho-D-glycerate <=> 3-Phosphonooxypyruvate. 3-Phospho-D-glycerate + NAD+ <=> 3-Phosphonooxypyruvate + NADH + H+ (R01513, EC 1.1.1.95). Catalysed by D-3-phosphoglycerate dehydrogenase / 2-oxoglutarate reductase: LKI_02155, LKI_02870.
* L-Serine <=> O-Acetyl-L-serine. L-Serine + Acetyl-CoA <=> O-Acetyl-L-serine + CoA (R00586, EC 2.3.1.30). Catalysed by serine O-acetyltransferase: LKI_03405.
* Hydrogen sulfide + O-Acetyl-L-serine <=> Acetate + L-Cysteine. O-Acetyl-L-serine + Hydrogen sulfide <=> L-Cysteine + Acetate (R00897, EC 2.5.1.47). Catalysed by cysteine synthase: LKI_03395.
* L-Serine <=> 5,10-Methylenetetrahydromethanopterin. L-Serine + 5,6,7,8-Tetrahydromethanopterin <=> 5,10-Methylenetetrahydromethanopterin + Glycine + H2O (R09099, EC 2.1.2.1). Catalysed by glycine hydroxymethyltransferase: LKI_09910.
* 2-Phospho-D-glycerate <=> 3-Phospho-D-glycerate (R01518, EC 5.4.2.11). Catalysed by 2,3-bisphosphoglycerate-dependent phosphoglycerate mutase: LKI_02590, LKI_06765.
* alpha-D-Glucose 6-phosphate <=> beta-D-Fructose 6-phosphate (R02740, EC 5.3.1.9). Catalysed by glucose-6-phosphate isomerase: LKI_04985.
* 2,3-Dihydroxytoluene <=> 2-Hydroxy-6-keto-2,4-heptadienoate. 2,3-Dihydroxytoluene + Oxygen <=> 2-Hydroxy-6-keto-2,4-heptadienoate (R04089, EC 1.13.11.2). Catalysed by catechol 2,3-dioxygenase: LKI_04000.
* D-Gluconic acid <=> 6-Phospho-D-gluconate. ATP + D-Gluconic acid <=> ADP + 6-Phospho-D-gluconate (R01737, EC 2.7.1.12). Catalysed by gluconokinase: LKI_02710.
* 2-Dehydro-3-deoxy-D-gluconate <=> (4S)-4,6-Dihydroxy-2,5-dioxohexanoate. 2-Dehydro-3-deoxy-D-gluconate + NAD+ <=> (4S)-4,6-Dihydroxy-2,5-dioxohexanoate + NADH + H+ (R01542, EC 1.1.1.127). Catalysed by 2-dehydro-3-deoxy-D-gluconate 5-dehydrogenase: LKI_00670.
* L-Aspartate 4-semialdehyde <=> (2S,4S)-4-Hydroxy-2,3,4,5-tetrahydrodipicolinate. L-Aspartate 4-semialdehyde + Pyruvate <=> (2S,4S)-4-Hydroxy-2,3,4,5-tetrahydrodipicolinate + H2O (R10147, EC 4.3.3.7). Catalysed by 4-hydroxy-tetrahydrodipicolinate synthase: LKI_08860.
* Ammonia <=> L-Glutamine. ATP + L-Glutamate + Ammonia <=> ADP + Orthophosphate + L-Glutamine (R00253, EC 6.3.1.2). Catalysed by glutamine synthetase: LKI_09005.
* Allantoate <=> (S)-Ureidoglycine. Allantoate + H2O <=> (S)-Ureidoglycine + Ammonia + CO2 (R02423, EC 3.5.3.9). Catalysed by allantoate deiminase: LKI_04030.
* 3'-Phosphoadenylyl sulfate <=> Adenylyl sulfate. 3'-Phosphoadenylyl sulfate + H2O <=> Adenylyl sulfate + Orthophosphate (R00508, EC 3.1.3.7). Catalysed by bifunctional oligoribonuclease and PAP phosphatase NrnA: LKI_08390.
* O-Succinyl-L-homoserine + Hydrogen sulfide <=> L-Homocysteine + Succinate (R01288, EC 2.5.1.48). Catalysed by cystathionine gamma-synthase: LKI_07100.
* D-Glucose 1-phosphate <=> UDP-glucose. UTP + D-Glucose 1-phosphate <=> Diphosphate + UDP-glucose (R00289, EC 2.7.7.9). Catalysed by UTP--glucose-1-phosphate uridylyltransferase: LKI_08355.
* (R)-Lactate <=> Pyruvate. (R)-Lactate + NAD+ <=> Pyruvate + NADH + H+ (R00704, EC 1.1.1.28). Catalysed by D-lactate dehydrogenase (quinone): LKI_06025.
* Ethanol <=> Acetaldehyde. Ethanol + NAD+ <=> Acetaldehyde + NADH + H+ (R00754, EC 1.1.1.1). Catalysed by acetaldehyde dehydrogenase / alcohol dehydrogenase: LKI_04135; alcohol dehydrogenase, propanol-preferring: LKI_04395.
* D-Fructose 1-phosphate <=> Glycerone phosphate. D-Fructose 1-phosphate <=> Glycerone phosphate + D-Glyceraldehyde (R02568, EC 4.1.2.13). Catalysed by fructose-bisphosphate aldolase, class II: LKI_03230.
* alpha-D-Glucose <=> beta-D-Glucose (R01602, EC 5.1.3.3). Catalysed by aldose 1-epimerase: LKI_00725, LKI_03260.
* beta-D-Glucose <=> beta-D-Glucose 6-phosphate. ATP + beta-D-Glucose <=> ADP + beta-D-Glucose 6-phosphate (R01600, EC 2.7.1.2). Catalysed by glucokinase: LKI_08910.
* alpha-D-Glucose <=> alpha-D-Glucose 6-phosphate. ATP + alpha-D-Glucose <=> ADP + alpha-D-Glucose 6-phosphate (R01786, EC 2.7.1.2). Catalysed by glucokinase: LKI_08910.
* D-Glucose 1-phosphate <=> alpha-D-Glucose 6-phosphate (R00959, EC 5.4.2.2). Catalysed by phosphoglucomutase: LKI_08375.
* Butanal <=> Butanoyl-CoA. Butanal + CoA + NAD+ <=> Butanoyl-CoA + NADH + H+ (R01172, EC 1.2.1.10). Catalysed by acetaldehyde dehydrogenase / alcohol dehydrogenase: LKI_04135.
* Benzoyl phosphate <=> Benzoate. Benzoyl phosphate + H2O <=> Benzoate + Orthophosphate (R01421, EC 3.6.1.7). Catalysed by acylphosphatase: LKI_05735.
* L-Homoserine <=> O-Phospho-L-homoserine. ATP + L-Homoserine <=> ADP + O-Phospho-L-homoserine (R01771, EC 2.7.1.39). Catalysed by homoserine kinase: LKI_09895.
* O-Phospho-L-homoserine <=> L-Threonine. O-Phospho-L-homoserine + H2O <=> L-Threonine + Orthophosphate (R01466, EC 4.2.3.1). Catalysed by threonine synthase: LKI_09905.
* L-Homoserine <=> L-Aspartate 4-semialdehyde. L-Homoserine + NAD+ <=> L-Aspartate 4-semialdehyde + NADH + H+ (R01773, EC 1.1.1.3). Catalysed by homoserine dehydrogenase: LKI_09900.
* L-Homoserine <=> L-Aspartate 4-semialdehyde. L-Homoserine + NADP+ <=> L-Aspartate 4-semialdehyde + NADPH + H+ (R01775, EC 1.1.1.3). Catalysed by homoserine dehydrogenase: LKI_09900.
* L-Homoserine <=> O-Succinyl-L-homoserine. Succinyl-CoA + L-Homoserine <=> CoA + O-Succinyl-L-homoserine (R01777, EC 2.3.1.46). Catalysed by homoserine O-succinyltransferase/O-acetyltransferase: LKI_07095.
* Pectate <=> 4-(4-Deoxy-alpha-D-gluc-4-enuronosyl)-D-galacturonate. Pectate <=> 4-(4-Deoxy-alpha-D-gluc-4-enuronosyl)-D-galacturonate + Pectate (R02361, EC 4.2.2.2). Catalysed by pectate lyase: LKI_06180.
* (S)-Lactate <=> Pyruvate. (S)-Lactate + NAD+ <=> Pyruvate + NADH + H+ (R00703, EC 1.1.1.27). Catalysed by L-lactate dehydrogenase: LKI_06135.
* (S)-Lactate <=> (S)-Malate. (S)-Malate <=> (S)-Lactate + CO2 (R11074, EC 4.1.1.101). Catalysed by malolactic enzyme: LKI_10035.
* N-Succinyl-LL-2,6-diaminoheptanedioate <=> LL-2,6-Diaminoheptanedioate. N-Succinyl-LL-2,6-diaminoheptanedioate + H2O <=> Succinate + LL-2,6-Diaminoheptanedioate (R02734, EC 3.5.1.18). Catalysed by succinyl-diaminopimelate desuccinylase: LKI_00770.
* meso-2,6-Diaminoheptanedioate <=> L-Lysine. meso-2,6-Diaminoheptanedioate <=> L-Lysine + CO2 (R00451, EC 4.1.1.20). Catalysed by diaminopimelate decarboxylase: LKI_08845.
* D-Fructose <=> D-Fructose 1-phosphate. Protein N(pi)-phospho-L-histidine + D-Fructose <=> Protein histidine + D-Fructose 1-phosphate (R03232, EC 2.7.1.202). Catalysed by fructose PTS system EIIBC or EIIC component: LKI_08545.
* 2-Carboxy-2,5-dihydro-5-oxofuran-2-acetate <=> 2-Oxo-2,3-dihydrofuran-5-acetate. 2-Carboxy-2,5-dihydro-5-oxofuran-2-acetate <=> 2-Oxo-2,3-dihydrofuran-5-acetate + CO2 (R03470, EC 4.1.1.44). Catalysed by 4-carboxymuconolactone decarboxylase: LKI_03620.
* O-Phospho-L-serine <=> 3-Phosphonooxypyruvate. O-Phospho-L-serine + 2-Oxoglutarate <=> 3-Phosphonooxypyruvate + L-Glutamate (R04173, EC 2.6.1.52). Catalysed by phosphoserine aminotransferase: LKI_02160.
* 2,3,4,5-Tetrahydrodipicolinate <=> (2S,4S)-4-Hydroxy-2,3,4,5-tetrahydrodipicolinate. 2,3,4,5-Tetrahydrodipicolinate + NAD+ + H2O <=> (2S,4S)-4-Hydroxy-2,3,4,5-tetrahydrodipicolinate + NADH + H+ (R04198, EC 1.17.1.8). Catalysed by 4-hydroxy-tetrahydrodipicolinate reductase: LKI_08865.
* 2,3,4,5-Tetrahydrodipicolinate <=> (2S,4S)-4-Hydroxy-2,3,4,5-tetrahydrodipicolinate. 2,3,4,5-Tetrahydrodipicolinate + NADP+ + H2O <=> (2S,4S)-4-Hydroxy-2,3,4,5-tetrahydrodipicolinate + NADPH + H+ (R04199, EC 1.17.1.8). Catalysed by 4-hydroxy-tetrahydrodipicolinate reductase: LKI_08865.
* 2,3,4,5-Tetrahydrodipicolinate <=> N-Succinyl-2-L-amino-6-oxoheptanedioate. Succinyl-CoA + 2,3,4,5-Tetrahydrodipicolinate + H2O <=> CoA + N-Succinyl-2-L-amino-6-oxoheptanedioate (R04365, EC 2.3.1.117). Catalysed by 2,3,4,5-tetrahydropyridine-2,6-dicarboxylate N-succinyltransferase: LKI_08850.
* N-Succinyl-LL-2,6-diaminoheptanedioate <=> N-Succinyl-2-L-amino-6-oxoheptanedioate. N-Succinyl-LL-2,6-diaminoheptanedioate + 2-Oxoglutarate <=> N-Succinyl-2-L-amino-6-oxoheptanedioate + L-Glutamate (R04475, EC 2.6.1.17). Catalysed by acetylornithine/N-succinyldiaminopimelate aminotransferase: LKI_05895.
* 3-Sulfocatechol <=> 2-Hydroxymuconate. 3-Sulfocatechol + Oxygen + H2O <=> 2-Hydroxymuconate + Sulfite (R07795, EC 1.13.11.2). Catalysed by catechol 2,3-dioxygenase: LKI_04000.
* trans-3-Chloro-2-propene-1-ol <=> trans-3-Chloroallyl aldehyde. trans-3-Chloro-2-propene-1-ol + NAD+ <=> trans-3-Chloroallyl aldehyde + NADH + H+ (R05233, EC 1.1.1.1). Catalysed by acetaldehyde dehydrogenase / alcohol dehydrogenase: LKI_04135; alcohol dehydrogenase, propanol-preferring: LKI_04395.
* cis-3-Chloro-2-propene-1-ol <=> cis-3-Chloroallyl aldehyde. cis-3-Chloro-2-propene-1-ol + NAD+ <=> cis-3-Chloroallyl aldehyde + NADH + H+ (R05234, EC 1.1.1.1). Catalysed by acetaldehyde dehydrogenase / alcohol dehydrogenase: LKI_04135; alcohol dehydrogenase, propanol-preferring: LKI_04395.
* 3-Vinylcatechol <=> 2-Hydroxy-6-oxoocta-2,4,7-trienoate. 3-Vinylcatechol + Oxygen <=> 2-Hydroxy-6-oxoocta-2,4,7-trienoate (R05404, EC 1.13.11.2). Catalysed by catechol 2,3-dioxygenase: LKI_04000.
* 4-Chlorocatechol <=> 5-Chloro-2-hydroxymuconic semialdehyde. 4-Chlorocatechol + Oxygen <=> 5-Chloro-2-hydroxymuconic semialdehyde (R05406, EC 1.13.11.2). Catalysed by catechol 2,3-dioxygenase: LKI_04000.
* 1-Hydroxymethylnaphthalene <=> 1-Naphthaldehyde. 1-Hydroxymethylnaphthalene + NAD+ <=> 1-Naphthaldehyde + NADH + H+ (R06917, EC 1.1.1.1). Catalysed by acetaldehyde dehydrogenase / alcohol dehydrogenase: LKI_04135; alcohol dehydrogenase, propanol-preferring: LKI_04395.
* (2-Naphthyl)methanol <=> 2-Naphthaldehyde. (2-Naphthyl)methanol + NAD+ <=> 2-Naphthaldehyde + NADH + H+ (R06927, EC 1.1.1.1). Catalysed by acetaldehyde dehydrogenase / alcohol dehydrogenase: LKI_04135; alcohol dehydrogenase, propanol-preferring: LKI_04395.

## Modules complete in this genome
* Phosphate acetyltransferase-acetate kinase pathway, acetyl-CoA => acetate (M00579)
